Pseudomonas_aeruginosa_PAO1_SEED_model (yw595/SEED): Cobalamin synthesis
Organism: Pseudomonas aeruginosa PAO1
7 reactions and 8 genes.

reaction | equation | compartment | EC | gene rule | PMID
L-threonine-O-3-phosphate carboxy-lyase | H+ + L-Threonine phosphate -> CO2 + (R)-1-Aminopropan-2-yl phosphate | cytosol | 4.1.1.81 | peg.1277 | -
Nicotinate-nucleotide:dimethylbenzimidazole | Nicotinate ribonucleotide + Dimethylbenzimidazole <-> H+ + Niacin + alpha-Ribazole 5'-phosphate | cytosol | 2.4.2.21 | peg.1280 | -
alpha-ribazole 5-phosphate phosphatase | H2O + alpha-Ribazole 5'-phosphate -> Phosphate + H+ + alpha-Ribazole | cytosol | 3.1.3.73 | peg.1281 | -
Adenosylcobalamin 5'-phosphate synthase | alpha-Ribazole + Adenosylcobinamide-GDP <-> GMP + Calomide | cytosol | 2.7.8.26 | peg.1282 | -
ATP:cob(I)yrinic acid-a,c-diamide Cobeta-adenosyltransferase | ATP + Cob(I)yrinate diamide <-> Triphosphate + Adenosyl cobyrinate diamide | cytosol | 2.5.1.17 | (peg.1273) or (peg.4399) | -
adenosylcobyric acid synthase (glutamine-hydrolysing) | 4 H2O + 4 ATP + 4 L-Glutamine + Adenosyl cobyrinate diamide <-> 4 ADP + 4 Phosphate + 4 L-Glutamate + 4 H+ + Adenosylcobyric acid | cytosol | 6.3.5.10 | peg.1278 | -
Adenosyl cobinamide phosphate guanyltransferase | GTP + H+ + Adenosyl cobinamide phosphate <-> PPi + Adenosylcobinamide-GDP | cytosol | 2.7.7.62 | peg.1279 | -